Metabolic pathways - Elizabethkingia bruuniana (part 1 of 6)
KEGG pathway egm01100
Organism: Elizabethkingia bruuniana (Prokaryotes > Bacteria > Bacteroidota > Elizabethkingia)
Genes are placed on KEGG's reference pathway by orthology. The organism may not use every step.
Class: Pathway map

## Fatty acid biosynthesis, elongation (module M00083, complete in this genome)
1. Acetyl-[acyl-carrier protein] + Malonyl-[acyl-carrier protein] <=> Acetoacetyl-[acp]. Acetyl-[acyl-carrier protein] + Malonyl-[acyl-carrier protein] <=> Acetoacetyl-[acp] + CO2 + Acyl-carrier protein (R04355, EC 2.3.1.179). Catalysed by 3-oxoacyl-[acyl-carrier-protein] synthase II: AYC65_09885, AYC65_10590, AYC65_15525.
2. Acetoacetyl-[acp] <=> (3R)-3-Hydroxybutanoyl-[acyl-carrier protein]. (3R)-3-Hydroxybutanoyl-[acyl-carrier protein] + NADP+ <=> Acetoacetyl-[acp] + NADPH + H+ (R04533, EC 1.1.1.100). Catalysed by 3-oxoacyl-[acyl-carrier protein] reductase: AYC65_17405.
3. (3R)-3-Hydroxybutanoyl-[acyl-carrier protein] <=> But-2-enoyl-[acyl-carrier protein]. (3R)-3-Hydroxybutanoyl-[acyl-carrier protein] <=> But-2-enoyl-[acyl-carrier protein] + H2O (R04428, EC 4.2.1.59). Catalysed by UDP-3-O-[3-hydroxymyristoyl] N-acetylglucosamine deacetylase / 3-hydroxyacyl-[acyl-carrier-protein] dehydratase: AYC65_03235.
4. But-2-enoyl-[acyl-carrier protein] <=> Butyryl-[acp]. Butyryl-[acp] + NAD+ <=> But-2-enoyl-[acyl-carrier protein] + NADH + H+ (R04429, EC 1.3.1.9). Catalysed by enoyl-[acyl-carrier protein] reductase / trans-2-enoyl-CoA reductase (NAD+): AYC65_02355; enoyl-[acyl-carrier protein] reductase II: AYC65_10835.
5. Butyryl-[acp] + Malonyl-[acyl-carrier protein] <=> 3-Oxohexanoyl-[acp]. Butyryl-[acp] + Malonyl-[acyl-carrier protein] <=> 3-Oxohexanoyl-[acp] + CO2 + Acyl-carrier protein (R04952, EC 2.3.1.179). Catalysed by 3-oxoacyl-[acyl-carrier-protein] synthase II: AYC65_09885, AYC65_10590, AYC65_15525.
6. 3-Oxohexanoyl-[acp] <=> (3R)-3-Hydroxyhexanoyl-[acyl-carrier protein]. (3R)-3-Hydroxyhexanoyl-[acyl-carrier protein] + NADP+ <=> 3-Oxohexanoyl-[acp] + NADPH + H+ (R04953, EC 1.1.1.100). Catalysed by 3-oxoacyl-[acyl-carrier protein] reductase: AYC65_17405.
7. (3R)-3-Hydroxyhexanoyl-[acyl-carrier protein] <=> trans-Hex-2-enoyl-[acp]. (3R)-3-Hydroxyhexanoyl-[acyl-carrier protein] <=> trans-Hex-2-enoyl-[acp] + H2O (R04954, EC 4.2.1.59). Catalysed by UDP-3-O-[3-hydroxymyristoyl] N-acetylglucosamine deacetylase / 3-hydroxyacyl-[acyl-carrier-protein] dehydratase: AYC65_03235.
8. trans-Hex-2-enoyl-[acp] <=> Hexanoyl-[acp]. Hexanoyl-[acp] + NAD+ <=> trans-Hex-2-enoyl-[acp] + NADH + H+ (R04955, EC 1.3.1.9). Catalysed by enoyl-[acyl-carrier protein] reductase / trans-2-enoyl-CoA reductase (NAD+): AYC65_02355; enoyl-[acyl-carrier protein] reductase II: AYC65_10835.
9. Hexanoyl-[acp] + Malonyl-[acyl-carrier protein] <=> 3-Oxooctanoyl-[acp]. Hexanoyl-[acp] + Malonyl-[acyl-carrier protein] <=> 3-Oxooctanoyl-[acp] + CO2 + Acyl-carrier protein (R04957, EC 2.3.1.179). Catalysed by 3-oxoacyl-[acyl-carrier-protein] synthase II: AYC65_09885, AYC65_10590, AYC65_15525.
10. 3-Oxooctanoyl-[acp] <=> (3R)-3-Hydroxyoctanoyl-[acyl-carrier protein]. (3R)-3-Hydroxyoctanoyl-[acyl-carrier protein] + NADP+ <=> 3-Oxooctanoyl-[acp] + NADPH + H+ (R04536, EC 1.1.1.100). Catalysed by 3-oxoacyl-[acyl-carrier protein] reductase: AYC65_17405.
11. (3R)-3-Hydroxyoctanoyl-[acyl-carrier protein] <=> trans-Oct-2-enoyl-[acp]. (3R)-3-Hydroxyoctanoyl-[acyl-carrier protein] <=> trans-Oct-2-enoyl-[acp] + H2O (R04537, EC 4.2.1.59). Catalysed by UDP-3-O-[3-hydroxymyristoyl] N-acetylglucosamine deacetylase / 3-hydroxyacyl-[acyl-carrier-protein] dehydratase: AYC65_03235.
12. trans-Oct-2-enoyl-[acp] <=> Octanoyl-[acp]. Octanoyl-[acp] + NAD+ <=> trans-Oct-2-enoyl-[acp] + NADH + H+ (R04958, EC 1.3.1.9). Catalysed by enoyl-[acyl-carrier protein] reductase / trans-2-enoyl-CoA reductase (NAD+): AYC65_02355; enoyl-[acyl-carrier protein] reductase II: AYC65_10835.
13. Octanoyl-[acp] + Malonyl-[acyl-carrier protein] <=> 3-Oxodecanoyl-[acp]. Octanoyl-[acp] + Malonyl-[acyl-carrier protein] <=> 3-Oxodecanoyl-[acp] + CO2 + Acyl-carrier protein (R04960, EC 2.3.1.179). Catalysed by 3-oxoacyl-[acyl-carrier-protein] synthase II: AYC65_09885, AYC65_10590, AYC65_15525.
14. 3-Oxodecanoyl-[acp] <=> (3R)-3-Hydroxydecanoyl-[acyl-carrier protein]. (3R)-3-Hydroxydecanoyl-[acyl-carrier protein] + NADP+ <=> 3-Oxodecanoyl-[acp] + NADPH (R04534, EC 1.1.1.100). Catalysed by 3-oxoacyl-[acyl-carrier protein] reductase: AYC65_17405.
15. (3R)-3-Hydroxydecanoyl-[acyl-carrier protein] <=> trans-Dec-2-enoyl-[acp]. (3R)-3-Hydroxydecanoyl-[acyl-carrier protein] <=> trans-Dec-2-enoyl-[acp] + H2O (R04535, EC 4.2.1.59). Catalysed by UDP-3-O-[3-hydroxymyristoyl] N-acetylglucosamine deacetylase / 3-hydroxyacyl-[acyl-carrier-protein] dehydratase: AYC65_03235.
16. trans-Dec-2-enoyl-[acp] <=> Decanoyl-[acp]. Decanoyl-[acp] + NAD+ <=> trans-Dec-2-enoyl-[acp] + NADH + H+ (R04961, EC 1.3.1.9). Catalysed by enoyl-[acyl-carrier protein] reductase / trans-2-enoyl-CoA reductase (NAD+): AYC65_02355; enoyl-[acyl-carrier protein] reductase II: AYC65_10835.
17. Decanoyl-[acp] + Malonyl-[acyl-carrier protein] <=> 3-Oxododecanoyl-[acp]. Decanoyl-[acp] + Malonyl-[acyl-carrier protein] <=> 3-Oxododecanoyl-[acp] + CO2 + Acyl-carrier protein (R04963, EC 2.3.1.179). Catalysed by 3-oxoacyl-[acyl-carrier-protein] synthase II: AYC65_09885, AYC65_10590, AYC65_15525.
18. 3-Oxododecanoyl-[acp] <=> (3R)-3-Hydroxydodecanoyl-[acyl-carrier protein]. (3R)-3-Hydroxydodecanoyl-[acyl-carrier protein] + NADP+ <=> 3-Oxododecanoyl-[acp] + NADPH + H+ (R04964, EC 1.1.1.100). Catalysed by 3-oxoacyl-[acyl-carrier protein] reductase: AYC65_17405.
19. (3R)-3-Hydroxydodecanoyl-[acyl-carrier protein] <=> trans-Dodec-2-enoyl-[acp]. (3R)-3-Hydroxydodecanoyl-[acyl-carrier protein] <=> trans-Dodec-2-enoyl-[acp] + H2O (R04965, EC 4.2.1.59). Catalysed by UDP-3-O-[3-hydroxymyristoyl] N-acetylglucosamine deacetylase / 3-hydroxyacyl-[acyl-carrier-protein] dehydratase: AYC65_03235.
20. trans-Dodec-2-enoyl-[acp] <=> Dodecanoyl-[acyl-carrier protein]. Dodecanoyl-[acyl-carrier protein] + NAD+ <=> trans-Dodec-2-enoyl-[acp] + NADH + H+ (R04724, EC 1.3.1.9). Catalysed by enoyl-[acyl-carrier protein] reductase / trans-2-enoyl-CoA reductase (NAD+): AYC65_02355; enoyl-[acyl-carrier protein] reductase II: AYC65_10835.
21. Dodecanoyl-[acyl-carrier protein] + Malonyl-[acyl-carrier protein] <=> 3-Oxotetradecanoyl-[acp]. Dodecanoyl-[acyl-carrier protein] + Malonyl-[acyl-carrier protein] <=> 3-Oxotetradecanoyl-[acp] + CO2 + Acyl-carrier protein (R04726, EC 2.3.1.179). Catalysed by 3-oxoacyl-[acyl-carrier-protein] synthase II: AYC65_09885, AYC65_10590, AYC65_15525.
22. 3-Oxotetradecanoyl-[acp] <=> (3R)-3-Hydroxytetradecanoyl-[acyl-carrier protein]. (3R)-3-Hydroxytetradecanoyl-[acyl-carrier protein] + NADP+ <=> 3-Oxotetradecanoyl-[acp] + NADPH + H+ (R04566, EC 1.1.1.100). Catalysed by 3-oxoacyl-[acyl-carrier protein] reductase: AYC65_17405.
23. (3R)-3-Hydroxytetradecanoyl-[acyl-carrier protein] <=> trans-Tetradec-2-enoyl-[acp]. (3R)-3-Hydroxytetradecanoyl-[acyl-carrier protein] <=> trans-Tetradec-2-enoyl-[acp] + H2O (R04568, EC 4.2.1.59). Catalysed by UDP-3-O-[3-hydroxymyristoyl] N-acetylglucosamine deacetylase / 3-hydroxyacyl-[acyl-carrier-protein] dehydratase: AYC65_03235.
24. trans-Tetradec-2-enoyl-[acp] <=> Tetradecanoyl-[acp]. Tetradecanoyl-[acp] + NAD+ <=> trans-Tetradec-2-enoyl-[acp] + NADH + H+ (R04966, EC 1.3.1.9). Catalysed by enoyl-[acyl-carrier protein] reductase / trans-2-enoyl-CoA reductase (NAD+): AYC65_02355; enoyl-[acyl-carrier protein] reductase II: AYC65_10835.
25. Tetradecanoyl-[acp] + Malonyl-[acyl-carrier protein] <=> 3-Oxohexadecanoyl-[acp]. Tetradecanoyl-[acp] + Malonyl-[acyl-carrier protein] <=> 3-Oxohexadecanoyl-[acp] + CO2 + Acyl-carrier protein (R04968, EC 2.3.1.179). Catalysed by 3-oxoacyl-[acyl-carrier-protein] synthase II: AYC65_09885, AYC65_10590, AYC65_15525.
26. 3-Oxohexadecanoyl-[acp] <=> (3R)-3-Hydroxypalmitoyl-[acyl-carrier protein]. (3R)-3-Hydroxypalmitoyl-[acyl-carrier protein] + NADP+ <=> 3-Oxohexadecanoyl-[acp] + NADPH + H+ (R04543, EC 1.1.1.100). Catalysed by 3-oxoacyl-[acyl-carrier protein] reductase: AYC65_17405.
27. (3R)-3-Hydroxypalmitoyl-[acyl-carrier protein] <=> trans-Hexadec-2-enoyl-[acp]. (3R)-3-Hydroxypalmitoyl-[acyl-carrier protein] <=> trans-Hexadec-2-enoyl-[acp] + H2O (R04544, EC 4.2.1.59). Catalysed by UDP-3-O-[3-hydroxymyristoyl] N-acetylglucosamine deacetylase / 3-hydroxyacyl-[acyl-carrier-protein] dehydratase: AYC65_03235.
28. trans-Hexadec-2-enoyl-[acp] <=> Hexadecanoyl-[acp]. Hexadecanoyl-[acp] + NAD+ <=> trans-Hexadec-2-enoyl-[acp] + NADH + H+ (R04969, EC 1.3.1.9). Catalysed by enoyl-[acyl-carrier protein] reductase / trans-2-enoyl-CoA reductase (NAD+): AYC65_02355; enoyl-[acyl-carrier protein] reductase II: AYC65_10835.

## Citrate cycle (TCA cycle, Krebs cycle) (module M00009, complete in this genome)
1. Acetyl-CoA + Oxaloacetate <=> Citrate. Citrate + CoA <=> Acetyl-CoA + H2O + Oxaloacetate (R00351, EC 2.3.3.1, 2.3.3.5). Catalysed by citrate synthase: gltA (AYC65_19485); 2-methylcitrate synthase: AYC65_02105.
2. Citrate <=> Isocitrate. Citrate <=> cis-Aconitate + H2O (R01325, EC 4.2.1.3). Catalysed by aconitate hydratase: acnA (AYC65_09120), AYC65_18670. Then: Isocitrate <=> cis-Aconitate + H2O (R01900, EC 4.2.1.3). Catalysed by aconitate hydratase: acnA, AYC65_18670. Alternatively: Citrate <=> Isocitrate (R01324, EC 4.2.1.3). Catalysed by aconitate hydratase: acnA, AYC65_18670.
3. Isocitrate <=> 2-Oxoglutarate. Isocitrate + NADP+ <=> Oxalosuccinate + NADPH + H+ (R01899, EC 1.1.1.42). Catalysed by isocitrate dehydrogenase: AYC65_04700. Then: Oxalosuccinate <=> 2-Oxoglutarate + CO2 (R00268, EC 1.1.1.42). Catalysed by isocitrate dehydrogenase: AYC65_04700. Alternatively: Isocitrate + NADP+ <=> 2-Oxoglutarate + CO2 + NADPH + H+ (R00267, EC 1.1.1.42). Catalysed by isocitrate dehydrogenase: AYC65_04700.
4. 2-Oxoglutarate + Enzyme N6-(lipoyl)lysine => [Dihydrolipoyllysine-residue succinyltransferase] S-succinyldihydrolipoyllysine. 2-Oxoglutarate + Thiamin diphosphate <=> 3-Carboxy-1-hydroxypropyl-ThPP + CO2 (R00621, EC 1.2.4.2). Catalysed by 2-oxoglutarate dehydrogenase E1 component: AYC65_08490. Then: 3-Carboxy-1-hydroxypropyl-ThPP + Enzyme N6-(lipoyl)lysine <=> [Dihydrolipoyllysine-residue succinyltransferase] S-succinyldihydrolipoyllysine + Thiamin diphosphate (R03316, EC 1.2.4.2). Catalysed by 2-oxoglutarate dehydrogenase E1 component: AYC65_08490. Alternatively: 2-Oxoglutarate + Enzyme N6-(lipoyl)lysine <=> [Dihydrolipoyllysine-residue succinyltransferase] S-succinyldihydrolipoyllysine + CO2 (R01700, EC 1.2.4.2). Catalysed by 2-oxoglutarate dehydrogenase E1 component: AYC65_08490.
5. [Dihydrolipoyllysine-residue succinyltransferase] S-succinyldihydrolipoyllysine => Succinyl-CoA + Enzyme N6-(dihydrolipoyl)lysine. Succinyl-CoA + Enzyme N6-(dihydrolipoyl)lysine <=> CoA + [Dihydrolipoyllysine-residue succinyltransferase] S-succinyldihydrolipoyllysine (R02570, EC 2.3.1.61). Catalysed by 2-oxoglutarate dehydrogenase E2 component (dihydrolipoamide succinyltransferase): AYC65_05690, AYC65_08485.
6. Enzyme N6-(dihydrolipoyl)lysine <=> Enzyme N6-(lipoyl)lysine. Enzyme N6-(dihydrolipoyl)lysine + NAD+ <=> Enzyme N6-(lipoyl)lysine + NADH + H+ (R07618, EC 1.8.1.4). Catalysed by dihydrolipoyl dehydrogenase: AYC65_05315, AYC65_05975.
7. Succinyl-CoA <=> Succinate. ATP + Succinate + CoA <=> ADP + Orthophosphate + Succinyl-CoA (R00405, EC 6.2.1.5). Catalysed by succinyl-CoA synthetase alpha subunit: AYC65_03255; succinyl-CoA synthetase beta subunit: sucC (AYC65_14100).
8. Succinate <=> Fumarate. Quinone + Succinate <=> Hydroquinone + Fumarate (R02164, EC 1.3.5.1). Catalysed by succinate dehydrogenase flavoprotein subunit: sdhA (AYC65_12945), sdhA (AYC65_15615); succinate dehydrogenase iron-sulfur subunit: AYC65_12940, AYC65_15610; succinate dehydrogenase cytochrome b subunit: AYC65_12955, AYC65_15620.
9. Fumarate <=> (S)-Malate. (S)-Malate <=> Fumarate + H2O (R01082, EC 4.2.1.2). Catalysed by fumarate hydratase, class I: AYC65_18355; fumarate hydratase, class II: fumC (AYC65_18340).
10. (S)-Malate <=> Oxaloacetate. (S)-Malate + NAD+ <=> Oxaloacetate + NADH + H+ (R00342, EC 1.1.1.37). Catalysed by malate dehydrogenase: AYC65_13600. Alternatively: (S)-Malate + Quinone <=> Oxaloacetate + Hydroquinone (R00361, EC 1.1.5.4). Catalysed by malate dehydrogenase (quinone): AYC65_11360.

## Tetrahydrofolate biosynthesis, GTP => THF (module M00126, complete in this genome)
1. GTP <=> Formamidopyrimidine nucleoside triphosphate. GTP + H2O <=> Formamidopyrimidine nucleoside triphosphate (R00428, EC 3.5.4.16). Catalysed by GTP cyclohydrolase IA: AYC65_15515.
2. Formamidopyrimidine nucleoside triphosphate <=> 2,5-Diaminopyrimidine nucleoside triphosphate. Formamidopyrimidine nucleoside triphosphate + H2O <=> 2,5-Diaminopyrimidine nucleoside triphosphate + Formate (R05046, EC 3.5.4.16). Catalysed by GTP cyclohydrolase IA: AYC65_15515.
3. 2,5-Diaminopyrimidine nucleoside triphosphate <=> 2,5-Diamino-6-(5'-triphosphoryl-3',4'-trihydroxy-2'-oxopentyl)-amino-4-oxopyrimidine (R05048, EC 3.5.4.16). Catalysed by GTP cyclohydrolase IA: AYC65_15515.
4. 2,5-Diamino-6-(5'-triphosphoryl-3',4'-trihydroxy-2'-oxopentyl)-amino-4-oxopyrimidine <=> 7,8-Dihydroneopterin 3'-triphosphate. 7,8-Dihydroneopterin 3'-triphosphate + H2O <=> 2,5-Diamino-6-(5'-triphosphoryl-3',4'-trihydroxy-2'-oxopentyl)-amino-4-oxopyrimidine (R04639, EC 3.5.4.16). Catalysed by GTP cyclohydrolase IA: AYC65_15515.
5. 7,8-Dihydroneopterin 3'-triphosphate <=> Dihydroneopterin phosphate. Reaction R04638. No gene is listed for this step.
6. Dihydroneopterin phosphate <=> 7,8-Dihydroneopterin. Reaction R04621. No gene is listed for this step.
* Alternative to steps 5-6: 7,8-Dihydroneopterin 3'-triphosphate <=> 7,8-Dihydroneopterin. 7,8-Dihydroneopterin 3'-triphosphate + 3 H2O <=> 7,8-Dihydroneopterin + 3 Orthophosphate (R04620, EC 3.1.3.1). Catalysed by alkaline phosphatase: AYC65_05500, AYC65_09470.
7. 7,8-Dihydroneopterin <=> 6-(Hydroxymethyl)-7,8-dihydropterin. 7,8-Dihydroneopterin <=> Glycolaldehyde + 6-(Hydroxymethyl)-7,8-dihydropterin (R03504, EC 4.1.2.25). Catalysed by 7,8-dihydroneopterin aldolase/epimerase/oxygenase: AYC65_15305.
8. 6-(Hydroxymethyl)-7,8-dihydropterin <=> 6-Hydroxymethyl-7,8-dihydropterin diphosphate. ATP + 6-(Hydroxymethyl)-7,8-dihydropterin <=> AMP + 6-Hydroxymethyl-7,8-dihydropterin diphosphate (R03503, EC 2.7.6.3). Catalysed by 2-amino-4-hydroxy-6-hydroxymethyldihydropteridine diphosphokinase: AYC65_15105.
9. From the product of step 7: 6-(Hydroxymethyl)-7,8-dihydropterin <=> Dihydropteroate. 6-(Hydroxymethyl)-7,8-dihydropterin + 4-Aminobenzoate <=> Dihydropteroate + H2O (R03066, EC 2.5.1.15). Catalysed by dihydropteroate synthase: AYC65_11415.
10. From the product of step 8: 6-Hydroxymethyl-7,8-dihydropterin diphosphate <=> Dihydropteroate. 6-Hydroxymethyl-7,8-dihydropterin diphosphate + 4-Aminobenzoate <=> Diphosphate + Dihydropteroate (R03067, EC 2.5.1.15). Catalysed by dihydropteroate synthase: AYC65_11415.
11. Dihydropteroate <=> Dihydrofolate. ATP + Dihydropteroate + L-Glutamate <=> ADP + Orthophosphate + Dihydrofolate (R02237, EC 6.3.2.12, 6.3.2.17). Catalysed by dihydrofolate synthase / folylpolyglutamate synthase: AYC65_16925.
12. Dihydrofolate <=> Tetrahydrofolate. Tetrahydrofolate + NAD+ <=> Dihydrofolate + NADH + H+ (R00936, EC 1.5.1.3). Catalysed by dihydrofolate reductase: AYC65_00265. Alternatively: Tetrahydrofolate + NADP+ <=> Dihydrofolate + NADPH + H+ (R00939, EC 1.5.1.3). Catalysed by dihydrofolate reductase: AYC65_00265.

## Pentose phosphate pathway (Pentose phosphate cycle) (module M00004, complete in this genome)
1. beta-D-Glucose 6-phosphate <=> D-Glucono-1,5-lactone 6-phosphate. beta-D-Glucose 6-phosphate + NADP+ <=> D-Glucono-1,5-lactone 6-phosphate + NADPH + H+ (R02736, EC 1.1.1.363, 1.1.1.49). Catalysed by glucose-6-phosphate 1-dehydrogenase: AYC65_04105. Alternatively: beta-D-Glucose 6-phosphate + NAD+ <=> D-Glucono-1,5-lactone 6-phosphate + NADH + H+ (R10907, EC 1.1.1.363). Catalysed by glucose-6-phosphate 1-dehydrogenase: AYC65_04105.
2. D-Glucono-1,5-lactone 6-phosphate <=> 6-Phospho-D-gluconate. D-Glucono-1,5-lactone 6-phosphate + H2O <=> 6-Phospho-D-gluconate (R02035, EC 3.1.1.31). Catalysed by 6-phosphogluconolactonase: AYC65_04100; 6-phosphogluconolactonase: AYC65_04825, AYC65_12235.
3. 6-Phospho-D-gluconate <=> D-Ribulose 5-phosphate. 6-Phospho-D-gluconate + NADP+ <=> D-Ribulose 5-phosphate + CO2 + NADPH + H+ (R01528, EC 1.1.1.44). Catalysed by 6-phosphogluconate dehydrogenase: AYC65_04110. Alternatively: 6-Phospho-D-gluconate + NAD+ <=> D-Ribulose 5-phosphate + CO2 + NADH + H+ (R10221, EC 1.1.1.343). Catalysed by 6-phosphogluconate dehydrogenase: AYC65_04110.
4. D-Ribulose 5-phosphate <=> D-Xylulose 5-phosphate (R01529, EC 5.1.3.1). Catalysed by ribulose-phosphate 3-epimerase: AYC65_06925.
5. From the product of step 3: D-Ribulose 5-phosphate <=> D-Ribose 5-phosphate. D-Ribose 5-phosphate <=> D-Ribulose 5-phosphate (R01056, EC 5.3.1.6). Catalysed by ribose 5-phosphate isomerase B: AYC65_17465.
6. D-Ribose 5-phosphate + D-Xylulose 5-phosphate <=> Sedoheptulose 7-phosphate + D-Glyceraldehyde 3-phosphate. Sedoheptulose 7-phosphate + D-Glyceraldehyde 3-phosphate <=> D-Ribose 5-phosphate + D-Xylulose 5-phosphate (R01641, EC 2.2.1.1). Catalysed by transketolase: AYC65_01220, AYC65_01225.
7. Sedoheptulose 7-phosphate + D-Glyceraldehyde 3-phosphate <=> D-Erythrose 4-phosphate + D-Fructose 6-phosphate (R08575, EC 2.2.1.2). Catalysed by transaldolase: AYC65_07255.
8. D-Erythrose 4-phosphate + D-Xylulose 5-phosphate <=> D-Fructose 6-phosphate + D-Glyceraldehyde 3-phosphate. D-Fructose 6-phosphate + D-Glyceraldehyde 3-phosphate <=> D-Erythrose 4-phosphate + D-Xylulose 5-phosphate (R01067, EC 2.2.1.1). Catalysed by transketolase: AYC65_01220, AYC65_01225.
9. D-Fructose 6-phosphate <=> alpha-D-Glucose 6-phosphate. alpha-D-Glucose 6-phosphate <=> D-Fructose 6-phosphate (R13199, EC 5.3.1.9). Catalysed by glucose-6-phosphate isomerase: pgi (AYC65_18450).
10. alpha-D-Glucose 6-phosphate <=> beta-D-Glucose 6-phosphate (R02739, EC 5.3.1.9). Catalysed by glucose-6-phosphate isomerase: pgi.

## Valine/isoleucine biosynthesis, pyruvate => valine / 2-oxobutanoate => isoleucine (module M00019, complete in this genome)
1. Pyruvate <=> (S)-2-Acetolactate. (S)-2-Acetolactate + CO2 <=> 2 Pyruvate (R00226, EC 2.2.1.6). Catalysed by acetolactate synthase I/II/III large subunit: AYC65_00160; acetolactate synthase I/III small subunit: AYC65_00165.
2. (S)-2-Acetolactate <=> 3-Hydroxy-3-methyl-2-oxobutanoic acid (R05071, EC 1.1.1.86). Catalysed by ketol-acid reductoisomerase: AYC65_00170.
3. 3-Hydroxy-3-methyl-2-oxobutanoic acid => (R)-2,3-Dihydroxy-3-methylbutanoate. (R)-2,3-Dihydroxy-3-methylbutanoate + NADP+ <=> 3-Hydroxy-3-methyl-2-oxobutanoic acid + NADPH + H+ (R04440, EC 1.1.1.86). Catalysed by ketol-acid reductoisomerase: AYC65_00170.
* Alternative to steps 2-3: (S)-2-Acetolactate => (R)-2,3-Dihydroxy-3-methylbutanoate. (R)-2,3-Dihydroxy-3-methylbutanoate + NADP+ <=> (S)-2-Acetolactate + NADPH + H+ (R04439, EC 1.1.1.86). Catalysed by ketol-acid reductoisomerase: AYC65_00170.
4. (R)-2,3-Dihydroxy-3-methylbutanoate <=> 3-Methyl-2-oxobutanoic acid. (R)-2,3-Dihydroxy-3-methylbutanoate <=> 3-Methyl-2-oxobutanoic acid + H2O (R04441, EC 4.2.1.9). Catalysed by dihydroxy-acid dehydratase: AYC65_00155.
5. 3-Methyl-2-oxobutanoic acid <=> L-Valine. L-Valine + 2-Oxoglutarate <=> 3-Methyl-2-oxobutanoic acid + L-Glutamate (R01214, EC 2.6.1.42). Catalysed by branched-chain amino acid aminotransferase: AYC65_08075.
6. New starting compound: 2-Oxobutanoate <=> (S)-2-Aceto-2-hydroxybutanoate. Pyruvate + 2-Oxobutanoate <=> (S)-2-Aceto-2-hydroxybutanoate + CO2 (R08648, EC 2.2.1.6). Catalysed by acetolactate synthase I/II/III large subunit: AYC65_00160; acetolactate synthase I/III small subunit: AYC65_00165.
7. (S)-2-Aceto-2-hydroxybutanoate <=> (R)-3-Hydroxy-3-methyl-2-oxopentanoate (R05069, EC 1.1.1.86). Catalysed by ketol-acid reductoisomerase: AYC65_00170.
8. (R)-3-Hydroxy-3-methyl-2-oxopentanoate => (R)-2,3-Dihydroxy-3-methylpentanoate. (R)-2,3-Dihydroxy-3-methylpentanoate + NADP+ <=> (R)-3-Hydroxy-3-methyl-2-oxopentanoate + NADPH + H+ (R05068, EC 1.1.1.86). Catalysed by ketol-acid reductoisomerase: AYC65_00170.
9. (R)-2,3-Dihydroxy-3-methylpentanoate <=> (S)-3-Methyl-2-oxopentanoic acid. (R)-2,3-Dihydroxy-3-methylpentanoate <=> (S)-3-Methyl-2-oxopentanoic acid + H2O (R05070, EC 4.2.1.9). Catalysed by dihydroxy-acid dehydratase: AYC65_00155.
10. (S)-3-Methyl-2-oxopentanoic acid <=> L-Isoleucine. L-Isoleucine + 2-Oxoglutarate <=> (S)-3-Methyl-2-oxopentanoic acid + L-Glutamate (R02199, EC 2.6.1.42). Catalysed by branched-chain amino acid aminotransferase: AYC65_08075.

## De novo purine biosynthesis, PRPP + glutamine => IMP (module M00048, complete in this genome)
1. 5-Phospho-alpha-D-ribose 1-diphosphate + L-Glutamine <=> 5-Phosphoribosylamine. 5-Phosphoribosylamine + Diphosphate + L-Glutamate <=> L-Glutamine + 5-Phospho-alpha-D-ribose 1-diphosphate + H2O (R01072, EC 2.4.2.14). Catalysed by amidophosphoribosyltransferase: AYC65_08415.
2. 5-Phosphoribosylamine <=> 5'-Phosphoribosylglycinamide. ATP + 5-Phosphoribosylamine + Glycine <=> ADP + Orthophosphate + 5'-Phosphoribosylglycinamide (R04144, EC 6.3.4.13). Catalysed by phosphoribosylamine---glycine ligase: AYC65_08350.
3. 5'-Phosphoribosylglycinamide <=> 5'-Phosphoribosyl-N-formylglycinamide. 10-Formyltetrahydrofolate + 5'-Phosphoribosylglycinamide <=> Tetrahydrofolate + 5'-Phosphoribosyl-N-formylglycinamide (R04325, EC 2.1.2.2). Catalysed by phosphoribosylglycinamide formyltransferase 1: AYC65_00665, AYC65_08365.
4. 5'-Phosphoribosyl-N-formylglycinamide <=> 2-(Formamido)-N1-(5'-phosphoribosyl)acetamidine. ATP + 5'-Phosphoribosyl-N-formylglycinamide + L-Glutamine + H2O <=> ADP + Orthophosphate + 2-(Formamido)-N1-(5'-phosphoribosyl)acetamidine + L-Glutamate (R04463, EC 6.3.5.3). Catalysed by phosphoribosylformylglycinamidine synthase: AYC65_08430.
5. 2-(Formamido)-N1-(5'-phosphoribosyl)acetamidine <=> Aminoimidazole ribotide. ATP + 2-(Formamido)-N1-(5'-phosphoribosyl)acetamidine <=> ADP + Orthophosphate + Aminoimidazole ribotide (R04208, EC 6.3.3.1). Catalysed by phosphoribosylformylglycinamidine cyclo-ligase: AYC65_08370.
6. Aminoimidazole ribotide <=> 5-Carboxyamino-1-(5-phospho-D-ribosyl)imidazole. ATP + Aminoimidazole ribotide + HCO3- <=> ADP + Orthophosphate + 5-Carboxyamino-1-(5-phospho-D-ribosyl)imidazole (R07404, EC 6.3.4.18). Catalysed by 5-(carboxyamino)imidazole ribonucleotide synthase: AYC65_01500.
7. 5-Carboxyamino-1-(5-phospho-D-ribosyl)imidazole <=> 1-(5-Phospho-D-ribosyl)-5-amino-4-imidazolecarboxylate (R07405, EC 5.4.99.18). Catalysed by 5-(carboxyamino)imidazole ribonucleotide mutase: AYC65_01520.
8. 1-(5-Phospho-D-ribosyl)-5-amino-4-imidazolecarboxylate <=> 1-(5'-Phosphoribosyl)-5-amino-4-(N-succinocarboxamide)-imidazole. ATP + 1-(5-Phospho-D-ribosyl)-5-amino-4-imidazolecarboxylate + L-Aspartate <=> ADP + Orthophosphate + 1-(5'-Phosphoribosyl)-5-amino-4-(N-succinocarboxamide)-imidazole (R04591, EC 6.3.2.6). Catalysed by phosphoribosylaminoimidazole-succinocarboxamide synthase: AYC65_08420.
9. 1-(5'-Phosphoribosyl)-5-amino-4-(N-succinocarboxamide)-imidazole <=> 1-(5'-Phosphoribosyl)-5-amino-4-imidazolecarboxamide. 1-(5'-Phosphoribosyl)-5-amino-4-(N-succinocarboxamide)-imidazole <=> Fumarate + 1-(5'-Phosphoribosyl)-5-amino-4-imidazolecarboxamide (R04559, EC 4.3.2.2). Catalysed by adenylosuccinate lyase: AYC65_08435.
10. 1-(5'-Phosphoribosyl)-5-amino-4-imidazolecarboxamide <=> 1-(5'-Phosphoribosyl)-5-formamido-4-imidazolecarboxamide. 10-Formyltetrahydrofolate + 1-(5'-Phosphoribosyl)-5-amino-4-imidazolecarboxamide <=> Tetrahydrofolate + 1-(5'-Phosphoribosyl)-5-formamido-4-imidazolecarboxamide (R04560, EC 2.1.2.3). Catalysed by phosphoribosylaminoimidazolecarboxamide formyltransferase / IMP cyclohydrolase: AYC65_08355.
11. 1-(5'-Phosphoribosyl)-5-formamido-4-imidazolecarboxamide <=> IMP. IMP + H2O <=> 1-(5'-Phosphoribosyl)-5-formamido-4-imidazolecarboxamide (R01127, EC 3.5.4.10). Catalysed by phosphoribosylaminoimidazolecarboxamide formyltransferase / IMP cyclohydrolase: AYC65_08355.

## Glycolysis (Embden-Meyerhof pathway), glucose => pyruvate (module M00001, complete in this genome)
1. alpha-D-Glucose <=> alpha-D-Glucose 6-phosphate. ATP + alpha-D-Glucose <=> ADP + alpha-D-Glucose 6-phosphate (R01786, EC 2.7.1.2). Catalysed by glucokinase: AYC65_03150; glucokinase: AYC65_19090.
2. alpha-D-Glucose 6-phosphate <=> D-Fructose 6-phosphate. Reaction R13199 (pgi), as in step 9 of module M00004.
3. D-Fructose 6-phosphate <=> D-Fructose 1,6-bisphosphate. ATP + D-Fructose 6-phosphate <=> ADP + D-Fructose 1,6-bisphosphate (R00756, EC 2.7.1.11). Catalysed by 6-phosphofructokinase 1: AYC65_13860.
4. D-Fructose 1,6-bisphosphate <=> Glycerone phosphate + D-Glyceraldehyde 3-phosphate (R01068, EC 4.1.2.13). Catalysed by fructose-bisphosphate aldolase, class II: AYC65_18105; fructose-bisphosphate aldolase, class I: AYC65_17735.
5. Glycerone phosphate <=> D-Glyceraldehyde 3-phosphate. D-Glyceraldehyde 3-phosphate <=> Glycerone phosphate (R01015, EC 5.3.1.1). Catalysed by triosephosphate isomerase (TIM): AYC65_11385.
6. D-Glyceraldehyde 3-phosphate <=> 3-Phospho-D-glyceroyl phosphate. D-Glyceraldehyde 3-phosphate + Orthophosphate + NAD+ <=> 3-Phospho-D-glyceroyl phosphate + NADH + H+ (R01061, EC 1.2.1.12, 1.2.1.59). Catalysed by glyceraldehyde 3-phosphate dehydrogenase (phosphorylating): AYC65_13865; glyceraldehyde-3-phosphate dehydrogenase (NAD(P)+) (phosphorylating): AYC65_17730. Alternatively: D-Glyceraldehyde 3-phosphate + Orthophosphate + NADP+ <=> 3-Phospho-D-glyceroyl phosphate + NADPH + H+ (R01063, EC 1.2.1.59). Catalysed by glyceraldehyde-3-phosphate dehydrogenase (NAD(P)+) (phosphorylating): AYC65_17730.
7. 3-Phospho-D-glyceroyl phosphate <=> 3-Phospho-D-glycerate. ATP + 3-Phospho-D-glycerate <=> ADP + 3-Phospho-D-glyceroyl phosphate (R01512, EC 2.7.2.3). Catalysed by phosphoglycerate kinase: pgk (AYC65_17460).
8. 3-Phospho-D-glycerate <=> 2-Phospho-D-glycerate. 2-Phospho-D-glycerate <=> 3-Phospho-D-glycerate (R01518, EC 5.4.2.12). Catalysed by 2,3-bisphosphoglycerate-independent phosphoglycerate mutase: AYC65_06095.
9. 2-Phospho-D-glycerate <=> Phosphoenolpyruvate. 2-Phospho-D-glycerate <=> Phosphoenolpyruvate + H2O (R00658, EC 4.2.1.11). Catalysed by enolase 1/2/3: eno (AYC65_19480).
10. Phosphoenolpyruvate <=> Pyruvate. ATP + Pyruvate <=> ADP + Phosphoenolpyruvate (R00200, EC 2.7.1.40). Catalysed by pyruvate kinase: AYC65_15540.

## Histidine biosynthesis, PRPP => histidine (module M00026, complete in this genome)
1. 5-Phospho-alpha-D-ribose 1-diphosphate <=> 1-(5-Phospho-D-ribosyl)-ATP. 1-(5-Phospho-D-ribosyl)-ATP + Diphosphate <=> ATP + 5-Phospho-alpha-D-ribose 1-diphosphate (R01071, EC 2.4.2.17). Catalysed by ATP phosphoribosyltransferase: AYC65_10600.
2. 1-(5-Phospho-D-ribosyl)-ATP <=> Phosphoribosyl-AMP. 1-(5-Phospho-D-ribosyl)-ATP + H2O <=> Phosphoribosyl-AMP + Diphosphate (R04035, EC 3.6.1.31). Catalysed by phosphoribosyl-AMP cyclohydrolase / phosphoribosyl-ATP pyrophosphohydrolase: AYC65_10645.
3. Phosphoribosyl-AMP <=> 5-(5-Phospho-D-ribosylaminoformimino)-1-(5-phosphoribosyl)-imidazole-4-carboxamide. Phosphoribosyl-AMP + H2O <=> 5-(5-Phospho-D-ribosylaminoformimino)-1-(5-phosphoribosyl)-imidazole-4-carboxamide (R04037, EC 3.5.4.19). Catalysed by phosphoribosyl-AMP cyclohydrolase / phosphoribosyl-ATP pyrophosphohydrolase: AYC65_10645.
4. 5-(5-Phospho-D-ribosylaminoformimino)-1-(5-phosphoribosyl)-imidazole-4-carboxamide <=> N-(5'-Phospho-D-1'-ribulosylformimino)-5-amino-1-(5''-phospho-D-ribosyl)-4-imidazolecarboxamide (R04640, EC 5.3.1.16). Catalysed by phosphoribosylformimino-5-aminoimidazole carboxamide ribotide isomerase: AYC65_10630.
5. N-(5'-Phospho-D-1'-ribulosylformimino)-5-amino-1-(5''-phospho-D-ribosyl)-4-imidazolecarboxamide <=> D-erythro-1-(Imidazol-4-yl)glycerol 3-phosphate. N-(5'-Phospho-D-1'-ribulosylformimino)-5-amino-1-(5''-phospho-D-ribosyl)-4-imidazolecarboxamide + L-Glutamine <=> D-erythro-1-(Imidazol-4-yl)glycerol 3-phosphate + 1-(5'-Phosphoribosyl)-5-amino-4-imidazolecarboxamide + L-Glutamate (R04558, EC 4.3.2.10). Catalysed by imidazole glycerol-phosphate synthase subunit HisF: AYC65_10640; imidazole glycerol-phosphate synthase subunit HisH: AYC65_10620.
6. D-erythro-1-(Imidazol-4-yl)glycerol 3-phosphate <=> 3-(Imidazol-4-yl)-2-oxopropyl phosphate. D-erythro-1-(Imidazol-4-yl)glycerol 3-phosphate <=> 3-(Imidazol-4-yl)-2-oxopropyl phosphate + H2O (R03457, EC 4.2.1.19). Catalysed by imidazoleglycerol-phosphate dehydratase / histidinol-phosphatase: AYC65_10615.
7. 3-(Imidazol-4-yl)-2-oxopropyl phosphate <=> L-Histidinol phosphate. L-Histidinol phosphate + 2-Oxoglutarate <=> 3-(Imidazol-4-yl)-2-oxopropyl phosphate + L-Glutamate (R03243, EC 2.6.1.9). Catalysed by histidinol-phosphate aminotransferase: AYC65_10610.
8. L-Histidinol phosphate <=> L-Histidinol. L-Histidinol phosphate + H2O <=> L-Histidinol + Orthophosphate (R03013, EC 3.1.3.15). Catalysed by imidazoleglycerol-phosphate dehydratase / histidinol-phosphatase: AYC65_10615.
9. L-Histidinol <=> L-Histidinal. L-Histidinol + NAD+ <=> L-Histidinal + NADH + H+ (R03012, EC 1.1.1.23). Catalysed by histidinol dehydrogenase: AYC65_10605.
10. L-Histidinal <=> L-Histidine. L-Histidinal + H2O + NAD+ <=> L-Histidine + NADH + H+ (R01163, EC 1.1.1.23). Catalysed by histidinol dehydrogenase: AYC65_10605.

## Gluconeogenesis, oxaloacetate => fructose-6P (module M00003, complete in this genome)
1. Oxaloacetate <=> Phosphoenolpyruvate. ATP + Oxaloacetate <=> ADP + Phosphoenolpyruvate + CO2 (R00341, EC 4.1.1.49). Catalysed by phosphoenolpyruvate carboxykinase (ATP): AYC65_19055.
2. Phosphoenolpyruvate <=> 2-Phospho-D-glycerate. Reaction R00658 (eno), as in step 9 of module M00001.
3. 2-Phospho-D-glycerate <=> 3-Phospho-D-glycerate. Reaction R01518 (AYC65_06095), as in step 8 of module M00001.
4. 3-Phospho-D-glycerate <=> 3-Phospho-D-glyceroyl phosphate. Reaction R01512 (pgk), as in step 7 of module M00001.
5. 3-Phospho-D-glyceroyl phosphate <=> D-Glyceraldehyde 3-phosphate. Reaction R01061 (AYC65_13865, AYC65_17730), as in step 6 of module M00001. Alternatively: Reaction R01063 (AYC65_17730), as in step 6 of module M00001.
6. D-Glyceraldehyde 3-phosphate <=> Glycerone phosphate. Reaction R01015 (AYC65_11385), as in step 5 of module M00001.
7. Glycerone phosphate + D-Glyceraldehyde 3-phosphate <=> D-Fructose 1,6-bisphosphate. Reaction R01068 (AYC65_18105, AYC65_17735), as in step 4 of module M00001.
8. D-Fructose 1,6-bisphosphate <=> D-Fructose 6-phosphate. D-Fructose 1,6-bisphosphate + H2O <=> D-Fructose 6-phosphate + Orthophosphate (R00762, EC 3.1.3.11). Catalysed by fructose-1,6-bisphosphatase I: AYC65_01625.

## Deoxyribonucleotide biosynthesis, ADP/GDP/CDP/UDP => dATP/dGTP/dCTP/dUTP (module M00053, complete in this genome)
1. ADP <=> dADP. dADP + Thioredoxin disulfide + H2O <=> Thioredoxin + ADP (R02017, EC 1.17.4.1). Catalysed by ribonucleoside-diphosphate reductase alpha chain: AYC65_00560; ribonucleoside-diphosphate reductase beta chain: AYC65_00550, AYC65_20045.
2. dADP <=> dATP. ATP + dADP <=> ADP + dATP (R01137, EC 2.7.4.6). Catalysed by nucleoside-diphosphate kinase: AYC65_06935.
3. New starting compound: GDP <=> dGDP. dGDP + Thioredoxin disulfide + H2O <=> GDP + Thioredoxin (R02019, EC 1.17.4.1). Catalysed by ribonucleoside-diphosphate reductase alpha chain: AYC65_00560; ribonucleoside-diphosphate reductase beta chain: AYC65_00550, AYC65_20045.
4. dGDP <=> dGTP. ATP + dGDP <=> ADP + dGTP (R01857, EC 2.7.4.6). Catalysed by nucleoside-diphosphate kinase: AYC65_06935.
5. New starting compound: CDP <=> dCDP. dCDP + Thioredoxin disulfide + H2O <=> Thioredoxin + CDP (R02024, EC 1.17.4.1). Catalysed by ribonucleoside-diphosphate reductase alpha chain: AYC65_00560; ribonucleoside-diphosphate reductase beta chain: AYC65_00550, AYC65_20045.
